Glycine, serine and threonine metabolism - Neisseria meningitidis FAM18 (serogroup C)
KEGG pathway nmc00260
Organism: Neisseria meningitidis FAM18 (serogroup C) (Prokaryotes > Bacteria > Betaproteobacteria > Neisseria)
Derived from the reference map by orthology, which does not show that the pathway is active here.
Class: Metabolism > Amino acid metabolism

Serine is derived from 3-phospho-D-glycerate, an intermediate of glycolysis, and glycine is derived from serine. Threonine is an essential amino acid, which animals cannot synthesize. In bacteria and plants, threonine is derived from aspartate.

Threonine biosynthesis, aspartate => homoserine => threonine (module M00018, complete in this genome):
(1) L-Aspartate => 4-Phospho-L-aspartate. ATP + L-Aspartate <=> ADP + 4-Phospho-L-aspartate (R00480, EC 2.7.2.4). Catalysed by aspartate kinase: lysC (NMC1429).
(2) 4-Phospho-L-aspartate => L-Aspartate 4-semialdehyde. L-Aspartate 4-semialdehyde + Orthophosphate + NADP+ <=> 4-Phospho-L-aspartate + NADPH + H+ (R02291, EC 1.2.1.11). Catalysed by aspartate-semialdehyde dehydrogenase: NMC2058.
(3) L-Aspartate 4-semialdehyde <=> L-Homoserine. L-Homoserine + NAD+ <=> L-Aspartate 4-semialdehyde + NADH + H+ (R01773, EC 1.1.1.3). Catalysed by homoserine dehydrogenase: hom (NMC1128). Alternatively: L-Homoserine + NADP+ <=> L-Aspartate 4-semialdehyde + NADPH + H+ (R01775, EC 1.1.1.3). Catalysed by homoserine dehydrogenase: hom.
(4) L-Homoserine => O-Phospho-L-homoserine. ATP + L-Homoserine <=> ADP + O-Phospho-L-homoserine (R01771, EC 2.7.1.39). Catalysed by homoserine kinase type II: thrB (NMC2008).
(5) O-Phospho-L-homoserine => L-Threonine. O-Phospho-L-homoserine + H2O <=> L-Threonine + Orthophosphate (R01466, EC 4.2.3.1). Catalysed by threonine synthase: thrC (NMC1165).

Glycine cleavage system (module M00621, complete in this genome):
(1) Glycine + Lipoylprotein <=> [Protein]-S8-aminomethyldihydrolipoyllysine + CO2 (R03425, EC 1.4.4.2). Catalysed by glycine cleavage system P protein (glycine dehydrogenase): gcvP (NMC1594).
(2) [Protein]-S8-aminomethyldihydrolipoyllysine + Tetrahydrofolate <=> Dihydrolipoylprotein + 5,10-Methylenetetrahydrofolate + Ammonia (R04125, EC 2.1.2.10). Catalysed by glycine cleavage system T protein (aminomethyltransferase): gcvT (NMC0516).
(3) Dihydrolipoylprotein => Lipoylprotein. Dihydrolipoylprotein + NAD+ <=> Lipoylprotein + NADH + H+ (R03815, EC 1.8.1.4). Catalysed by dihydrolipoyl dehydrogenase: lpdA2 (NMC0924), lpdA3 (NMC0933), lpdA (NMC1280).
(4) From the substrate of step 2: Glycine + Tetrahydrofolate => Ammonia + 5,10-Methylenetetrahydrofolate. Glycine + Tetrahydrofolate + NAD+ <=> 5,10-Methylenetetrahydrofolate + Ammonia + CO2 + NADH + H+ (R01221, EC 1.4.1.27). Catalysed by glycine cleavage system P protein (glycine dehydrogenase): gcvP; dihydrolipoyl dehydrogenase: lpdA2, lpdA3, lpdA; glycine cleavage system T protein (aminomethyltransferase): gcvT; glycine cleavage system H protein: gcvH (NMC0517).

Serine biosynthesis, glycerate-3P => serine (module M00020, partly present):
(1) 3-Phospho-D-glycerate <=> 3-Phosphonooxypyruvate. Reaction R01513. No gene is listed for this step.
(2) 3-Phosphonooxypyruvate <=> O-Phospho-L-serine. O-Phospho-L-serine + 2-Oxoglutarate <=> 3-Phosphonooxypyruvate + L-Glutamate (R04173, EC 2.6.1.52). Catalysed by phosphoserine aminotransferase: serC (NMC1554).
(3) O-Phospho-L-serine => L-Serine. O-Phospho-L-serine + H2O <=> L-Serine + Orthophosphate (R00582, EC 3.1.3.3). Catalysed by phosphoserine phosphatase: serB (NMC0961).

Further reactions:
  Glycine <=> L-Serine. 5,10-Methylenetetrahydrofolate + Glycine + H2O <=> Tetrahydrofolate + L-Serine (R00945, EC 2.1.2.1). Catalysed by glycine hydroxymethyltransferase: glyA (NMC1017).
  L-Serine => Pyruvate. L-Serine <=> Pyruvate + Ammonia (R00220, EC 4.3.1.19). Catalysed by threonine dehydratase: ilvA (NMC0819).
  L-Allothreonine => L-2-Amino-3-oxobutanoic acid. L-Allothreonine + NADP+ <=> L-2-Amino-3-oxobutanoic acid + NADPH + H+ (R10851, EC 1.1.1.381). Catalysed by 3-hydroxy acid dehydrogenase / malonic semialdehyde reductase: NMC0901.
  L-Threonine => 2-Oxobutanoate. L-Threonine <=> 2-Oxobutanoate + Ammonia (R00996, EC 4.3.1.19). Catalysed by threonine dehydratase: ilvA.
  L-Serine => Phosphatidylserine. CDP-diacylglycerol + L-Serine <=> CMP + Phosphatidylserine (R01800, EC 2.7.8.8). Catalysed by CDP-diacylglycerol---serine O-phosphatidyltransferase: pss (NMC1255).
  L-Serine => L-Tryptophan. L-Serine + Indoleglycerol phosphate <=> L-Tryptophan + D-Glyceraldehyde 3-phosphate + H2O (R02722, EC 4.2.1.20). Catalysed by tryptophan synthase alpha chain: trpA (NMC0628); tryptophan synthase beta chain: trpB (NMC0650).
  D-Glycerate <=> Hydroxypyruvate. D-Glycerate + NAD+ <=> Hydroxypyruvate + NADH + H+ (R01388, EC 1.1.1.29). Catalysed by glycerate dehydrogenase: NMC0006.
  D-Glycerate => 2-Phospho-D-glycerate. D-Glycerate + ATP <=> 2-Phospho-D-glycerate + ADP (R08572, EC 2.7.1.165). Catalysed by glycerate 2-kinase: NMC1199.
  2-Phospho-D-glycerate <=> 3-Phospho-D-glycerate (R01518, EC 5.4.2.11). Catalysed by 2,3-bisphosphoglycerate-dependent phosphoglycerate mutase: gpm (NMC1524).

Modules complete in this genome:
  Threonine biosynthesis, aspartate => homoserine => threonine (M00018)
  Glycine cleavage system (M00621)
